A KEGG organism pathway
Organism: Pyrococcus sp. NA2 (Prokaryotes > Archaea > Methanobacteriota > Pyrococcus)
Derived from the reference map by orthology, which does not show that the pathway is active here.

Reactions:
  L-Asparagine => L-Aspartate. L-Asparagine + H2O <=> L-Aspartate + Ammonia (R00485, EC 3.5.1.1). Catalysed by L-asparaginase: PNA2_0603; L-asparaginase / beta-aspartyl-peptidase: PNA2_0744.
  Glycine <=> L-Serine. 5,10-Methylenetetrahydrofolate + Glycine + H2O <=> Tetrahydrofolate + L-Serine (R00945, EC 2.1.2.1). Catalysed by glycine hydroxymethyltransferase: PNA2_0242.

The pathway described above: Cyanoamino acid metabolism - Pyrococcus sp. NA2
KEGG pathway pyn00460
Class: Metabolism > Metabolism of other amino acids
